Peptidoglycan Biosynthesis|Peptidoglycan Biosynthesis 2 in an organism or community that the file does not name
Subsystem of MEint885Balanced (celawson87/reverseEcology), a genome-scale metabolic model of an organism or community that the file does not name. It holds 7 reactions and 6 genes.

1. UDP-N-acetylmuramate:L-alanine ligase (ADP-forming) (rxn02286), EC 6.3.2.8
   L-Alanine + ATP + UDP-MurNAc => H+ + Phosphate + ADP + UDP-N-acetylmuramoyl-L-alanine  (cytoplasm)
   Genes: kb|g.236093.CDS.226

2. UDP-N-acetylmuramoyl-L-alanine:D-glutamate ligase(ADP-forming) (rxn02008), EC 6.3.2.9
   ATP + UDP-N-acetylmuramoyl-L-alanine + D-Glutamate => H+ + Phosphate + ADP + UDP-N-acetylmuramoyl-L-alanyl-D-glutamate  (cytoplasm)
   Genes: kb|g.236093.CDS.223

3. UDPMurAc(oyl-L-Ala-D-gamma-Glu-L-Lys-D-Ala-D-Ala):undecaprenyl- (rxn03904), EC 2.7.8.13
   UDP-N-acetylmuramoyl-L-alanyl-D-glutamyl-6-carboxy-L-lysyl-D-alanyl- D-alanine + Undecaprenylphosphate <=> UMP + Undecaprenyl-diphospho-N-acetylmuramoyl-L-alanyl-D-glutamyl-meso-2-6-diaminopimeloyl-D-alanyl-D-alanine  (cytoplasm)
   Genes: kb|g.236093.CDS.646 or kb|g.236093.CDS.222

4. UDPMurAc(oyl-L-Ala-D-gamma-Glu-L-Lys-D-Ala-D-Ala):undecaprenyl- (rxn03903), EC 2.7.8.13
   Undecaprenylphosphate + UDPMurAc(oyl-L-Ala-D-gamma-Glu-L-Lys-D-Ala-D-Ala) <=> UMP + MurAc(oyl-L-Ala-D-gamma-Glu-L-Lys-D-Ala-D-Ala)-diphospho- undecaprenol  (cytoplasm)
   Genes: kb|g.236093.CDS.646 or kb|g.236093.CDS.222

5. UDP-N-acetylglucosamine-N-acetylmuramyl-(pentapeptide)pyrophosphoryl-undecaprenol N-acetylglucosamine transferase (rxn03933), EC 2.4.1.227
   UDP-N-acetylglucosamine + MurAc(oyl-L-Ala-D-gamma-Glu-L-Lys-D-Ala-D-Ala)-diphospho- undecaprenol <=> UDP + Undecaprenyl-diphospho-N-acetylmuramoyl-(N-acetylglucosamine)-L-alanyl-gamma-D-glutamyl-L-lysyl-D-alanyl-D-alanine  (cytoplasm)
   Genes: kb|g.236093.CDS.225

6. UDP-N-acetylglucosamine-N-acetylmuramyl-(pentapeptide)pyrophosphoryl-undecaprenol N-acetylglucosamine transferase (rxn03408), EC 2.4.1.227
   UDP-N-acetylglucosamine + Undecaprenyl-diphospho-N-acetylmuramoyl-L-alanyl-D-glutamyl-meso-2-6-diaminopimeloyl-D-alanyl-D-alanine <=> Undecaprenyl-diphospho-N-acetylmuramoyl--N-acetylglucosamine-L-ala-D-glu-meso-2-6-diaminopimeloyl-D-ala-D-ala + UDP  (cytoplasm)
   Genes: kb|g.236093.CDS.225

7. D-AlanineD-Alanine ligase (ADP-forming) (rxn00851), EC 6.3.2.4
   ATP + 2 D-Alanine => H+ + Phosphate + ADP + Ala-Ala  (cytoplasm)
   Genes: kb|g.236093.CDS.478

Genes: kb|g.236093.CDS.226, kb|g.236093.CDS.223, kb|g.236093.CDS.225, kb|g.236093.CDS.646, kb|g.236093.CDS.222, kb|g.236093.CDS.478